One subsystem of SRR9274667.asm1 (Gibbons-Lab/2021_microbiome_course_data), a genome-scale metabolic model of an organism or community that the file does not name: 4 reactions and 6 genes.
The model file names no subsystems; reactions are grouped by the subsystem or pathway that their identifiers have in BiGG, VMH, KEGG or MetaCyc, so a group may be only a fragment of its pathway.

1. Acyl CoA dehydrogenase  decanoyl CoA, EC 1.3.99.3
   Decanoyl CoA + NAD+ ⇌ Trans-Dec-2-enoyl-CoA + H+ + NADH  (cytosol)
   Genes: k141_292_60
   MetaNetX MNXR95312

2. Acyl CoA dehydrogenase  dodecanoyl CoA
   Dodecanoyl CoA n C120CoA + NAD+ ⇌ H+ + NADH + Trans Dodec 2 enoyl CoA  (cytosol)
   Genes: k141_292_60
   MetaNetX MNXR95314

3. Acyl-CoA dehydrogenase (hexadecanoyl-CoA)
   NAD+ + Palmitoyl-CoA (n-C16:0CoA) ⇌ H+ + Trans-Hexadec-2-enoyl-CoA + NADH  (cytosol)
   Genes: k141_292_60
   Rhea 46072, 46073; MetaNetX MNXR95316

4. B-ketoacyl synthetase (n-C14:0), EC 2.3.1.41
   Acetyl-CoA + 17 H+ + 6 Malonyl CoA + 12 NADPH → 6 CO2 + 7 CoA + 5 H2O + 12 NADP+ + Tetradecanoate (n-C14:0)  (cytosol)
   Genes: (k141_120_33 and k141_235_58 and k141_288_142 and k141_353_3) or (k141_120_33 and k141_235_58 and k141_288_142 and k141_353_3 and k141_376_30)
   MetaNetX MNXR100917

Subsystem: Lipids